One subsystem of output_orthofinder_from_HS (PaulineGHG/aucomana), a genome-scale metabolic model of an organism or community that the file does not name: 7 reactions and 5 genes.

reaction | equation | compartment | EC | gene rule | PMID
aspartate transaminase | L-aspartate + 2-oxoglutarate ⇌ oxaloacetate + L-glutamate | cytosol | - | LF82_0174 | -
aspartate transaminase | 2-oxoglutarate + L-aspartate ⇌ oxaloacetate + L-glutamate | cytosol | - | LF82_0174 | -
malate dehydrogenase (oxaloacetate-decarboxylating) (NADP(+)) | (S)-malate + NADP+ ⇌ H+ + NADPH + oxaloacetate | cytosol | - | LF82_1255 | -
phosphoenolpyruvate carboxykinase (ATP) | oxaloacetate + ATP → ADP + CO2 + phosphoenolpyruvate | cytosol | - | LF82_1601 | -
phosphoenolpyruvate carboxylase | phosphoenolpyruvate + hydrogencarbonate → phosphate + oxaloacetate | cytosol | - | LF82_1696 | -
malate dehydrogenase (oxaloacetate-decarboxylating) (NADP(+)) | NADP+ + (S)-malate → CO2 + NADPH + pyruvate | cytosol | - | LF82_1255 | -
carbonic anhydrase | hydrogencarbonate + H+ ⇌ CO2 + H2O | cytosol | - | LF82_0264 | -

Subsystem: C4 photosynthetic carbon assimilation cycle, PEPCK type